One subsystem of Path2Models BMID000000140660, a genome-scale metabolic model of Arcobacter butzleri (strain RM4018): 1 reaction and 1 gene.
The model assigns no subsystems; reactions are grouped by the KEGG pathway of their KEGG reaction, so a group may be only a fragment of its pathway. Arrows are two-way because the pipeline did not curate directions.

1. R06891, EC 1.1.1.-
   H(+) + NADH(2-) + 4'-hydroxyacetophenone <-> 4-(1-hydroxyethyl)phenol + NAD(+)  (intracellular)
   Genes: ABU_RS03925 [Abu_0784]

Subsystem: Bisphenol degradation